One subsystem of Path2Models BMID000000141694, a genome-scale metabolic model of Methanoplanus petrolearius (strain DSM 11571 / OCM 486 / SEBR 4847): 3 reactions and 5 genes.
The model assigns no subsystems; reactions are grouped by the KEGG pathway of their KEGG reaction, so a group may be only a fragment of its pathway. Arrows are two-way because the pipeline did not curate directions.

- H2O + NAD(+) + L-glutamate <-> H(+) + NADH(2-) + NH4(+) + 2-oxoglutarate in the intracellular. L-glutamate:NAD+ oxidoreductase (deaminating) (EC 1.4.1.2, 1.4.1.3, 1.4.1.4), encoded by MPET_RS11570 [Mpet_2295] or MPET_RS01600 [Mpet_0318] or MPET_RS06735 [Mpet_1328] or gltA [Mpet_2094].
- H(+) + L-cysteate(1-) <-> CO(2) + taurine in the intracellular. 3-Sulfo-L-alanine carboxy-lyase (taurine-forming) (EC 4.1.1.-, 4.1.1.15, 4.1.1.29), encoded by gad [Mpet_2428].
- H(+) + 3-sulfino-L-alanine <-> CO(2) + hypotaurine zwitterion in the intracellular. 3-Sulfino-L-alanine carboxy-lyase (EC 4.1.1.15, 4.1.1.29), encoded by gad [Mpet_2428].

Subsystem: Taurine and hypotaurine metabolism